tarmod4 (hongzhonglu/AlphaGEM): Phenylalanine, tyrosine and tryptophan biosynthesis
Organism: Saccharomyces cerevisiae S288C
19 reactions and 24 genes.

- D-erythrose 4-phosphate + H2O + phosphoenolpyruvate -> 7-phospho-2-dehydro-3-deoxy-D-arabino-heptonic acid + phosphate in the mitochondrion. 2-deoxy-D-arabino-heptulosonate 7-phosphate synthetase (EC 2.5.1.54), encoded by Q09755 or Q9UT09.
- D-erythrose 4-phosphate + H2O + phosphoenolpyruvate -> 7-phospho-2-dehydro-3-deoxy-D-arabino-heptonic acid + phosphate in the cytosol. 3-deoxy-D-arabino-heptulosonate 7-phosphate synthetase (EC 2.5.1.54), encoded by Q09755 or Q9UT09. PMID 2880280.
- 7-phospho-2-dehydro-3-deoxy-D-arabino-heptonic acid -> 3-dehydroquinate + phosphate in the cytosol. 3-dehydroquinate synthase (EC 1.1.1.25, 2.5.1.19, 2.7.1.71, 4.2.1.10, 4.2.3.4), encoded by Q9P7R0. PMID 6355828.
- 3-dehydroquinate -> 3-dehydroshikimate + H2O in the cytosol. 3-dehydroquinate dehydratase (EC 1.1.1.25, 2.5.1.19, 2.7.1.71, 4.2.1.10, 4.2.3.4), encoded by Q9P7R0.
- 3-dehydroshikimate + H+ + NADPH -> NADP(+) + shikimate in the cytosol. shikimate dehydrogenase (EC 1.1.1.25, 2.5.1.19, 2.7.1.71, 4.2.1.10, 4.2.3.4), encoded by Q9P7R0. PMID 6355828.
- NADP(+) + prephenate -> 3-(4-hydroxyphenyl)pyruvate + CO2 + NADPH in the cytosol. prephenate dehydrogenase (NADP) (EC 1.3.1.13), encoded by O60078. PMID 2697638.
- 3-(4-hydroxyphenyl)pyruvate + L-alanine <-> L-tyrosine + pyruvate in the cytosol. tyrosine transaminase (EC 2.6.1.57, 2.6.1.7), encoded by Q9Y7S6 or O94570 or O14192 or P36605 or Q10089 or O13940 or Q9P7L5 or Q9US34 or O74548 or O13837 or O94492 or O94431 or O94562. PMID 9491082, 9491083.
- L-phenylalanine + pyruvate <-> keto-phenylpyruvate + L-alanine in the cytosol. phenylalanine transaminase (EC 2.6.1.58, 2.6.1.7), encoded by Q9Y7S6 or O94570 or O14192 or P36605 or Q10089 or O13940 or Q9P7L5 or Q9US34 or O74548 or O13837 or O94492 or O94431 or O94562. PMID 9491082, 9491083. MetaNetX ID curated (PR #220) | KEGG ID curated (PR #220)
- 2-oxoglutarate + L-phenylalanine <-> keto-phenylpyruvate + L-glutamate in the cytosol. phenylalanine transaminase (EC 2.6.1.39, 2.6.1.57), encoded by O94570 or Q9Y7S6 or O14192 or P36605 or Q10089 or O13940 or Q9P7L5 or Q9US34 or O74548 or O13837 or O94492 or O94431 or O94562. PMID 9491082, 9491083. MetaNetX ID curated (PR #220)
- keto-phenylpyruvate + L-tryptophan -> indole-3-pyruvate + L-phenylalanine in the cytosol. tryptophan transaminase (EC 2.6.1.57, 2.6.1.7), encoded by Q9Y7S6 or O94570 or O14192 or P36605 or Q10089 or O13940 or Q9P7L5 or Q9US34 or O74548 or O13837 or O94492 or O94431 or O94562. PMID 9491082, 9491083.
- ATP + shikimate -> 3-phosphoshikimic acid + ADP + H+ in the cytosol. shikimate kinase (EC 1.1.1.25, 2.5.1.19, 2.7.1.71, 4.2.1.10, 4.2.3.4), encoded by Q9P7R0. PMID 6355828.
- 3-phosphoshikimic acid + phosphoenolpyruvate -> 5-O-(1-carboxyvinyl)-3-phosphoshikimic acid + phosphate in the cytosol. 3-phosphoshikimate 1-carboxyvinyltransferase (EC 1.1.1.25, 2.5.1.19, 2.7.1.71, 4.2.1.10, 4.2.3.4), encoded by Q9P7R0. PMID 6355828.
- 5-O-(1-carboxyvinyl)-3-phosphoshikimic acid -> chorismate + phosphate in the cytosol. chorismate synthase (EC 4.2.3.5), encoded by O74413. PMID 8971708.
- chorismate -> prephenate in the cytosol. chorismate mutase (EC 5.4.99.5), encoded by O13739. PMID 3027508.
- H+ + prephenate -> CO2 + H2O + keto-phenylpyruvate in the cytosol. prephenate dehydratase (EC 4.2.1.51), encoded by O14361. PMID 7502583. MetaNetX ID curated (PR #220)
- anthranilate + PRPP -> diphosphate + N-(5-phospho-beta-D-ribosyl)anthranilate in the cytosol. anthranilate phosphoribosyltransferase (EC 2.4.2.18), encoded by O60122.
- N-(5-phospho-beta-D-ribosyl)anthranilate -> 1-(2-carboxyphenylamino)-1-deoxy-D-ribulose 5-phosphate in the cytosol. phosphoribosylanthranilate isomerase (EC 5.3.1.24), encoded by O14105 or P07669. PMID 348687.
- 1-C-(indol-3-yl)glycerol 3-phosphate + L-serine -> glyceraldehyde 3-phosphate + H2O + L-tryptophan in the cytosol. tryptophan synthase (indoleglycerol phosphate) (EC 4.2.1.20), encoded by O13831. PMID 6342605.
- 2-oxoglutarate + L-tryptophan -> indole-3-pyruvate + L-glutamate in the cytosol. tryptophan transaminase (EC 2.6.1.39, 2.6.1.57), encoded by O94570 or Q9Y7S6 or O14192 or P36605 or Q10089 or O13940 or Q9P7L5 or Q9US34 or O74548 or O13837 or O94492 or O94431 or O94562. PMID 9491082, 9491083.

Genes: Q09755, Q9UT09, Q9P7R0, O60122, O13739, O74413, O94570, Q9Y7S6, O14192, P36605, Q10089, O13940, Q9P7L5, Q9US34, O74548, O13837, O94492, O94431, O94562, O14105, P07669, O14361, O60078, O13831